Lactobacillus ingluviei DSM 15946 (Tjmoutinho/Lactobacillus): Glycolysis / Gluconeogenesis
Organism: Limosilactobacillus ingluviei DSM 15946
18 reactions and 25 genes.
The model file names no subsystems; reactions are grouped by the subsystem or pathway that their identifiers have in BiGG, VMH, KEGG or MetaCyc, so a group may be only a fragment of its pathway.

1. ITP:oxaloacetate carboxy-lyase (adding ITP; phosphoenolpyruvate-forming), EC 4.1.1.32
   Oxaloacetate + ITP ⇌ CO2 + Phosphoenolpyruvate + IDP  (cytosol)
   Genes: 1423760_._3_._peg_._1241

2. ATP:pyruvate 2-O-phosphotransferase, EC 2.7.1.40
   ATP + Pyruvate ⇌ ADP + Phosphoenolpyruvate + H+  (cytosol)
   Genes: 1423760_._3_._peg_._2011

3. 2-phospho-D-glycerate hydro-lyase (phosphoenolpyruvate-forming), EC 4.2.1.11
   2-Phospho-D-glycerate ⇌ H2O + Phosphoenolpyruvate  (cytosol)
   Genes: 1423760_._3_._peg_._140 or 1423760_._3_._peg_._1848

4. D-Glyceraldehyde-3-phosphate:NAD+ oxidoreductase(phosphorylating), EC 1.2.1.12, 1.2.1.59
   NAD + Phosphate + Glyceraldehyde3-phosphate ⇌ NADH + H+ + 1,3-Bisphospho-D-glycerate  (cytosol)
   Genes: 1423760_._3_._peg_._134

5. ATP:3-phospho-D-glycerate 1-phosphotransferase, EC 2.7.2.3
   ATP + 3-Phosphoglycerate ⇌ ADP + 1,3-Bisphospho-D-glycerate  (cytosol)
   Genes: 1423760_._3_._peg_._135

6. GTP:oxaloacetate carboxy-lyase (adding GTP;phosphoenolpyruvate-forming), EC 4.1.1.32
   Oxaloacetate + GTP → CO2 + GDP + Phosphoenolpyruvate  (cytosol)
   Genes: 1423760_._3_._peg_._1241

7. (S)-Lactate:NAD+ oxidoreductase, EC 1.1.1.27
   NAD + L-Lactate ⇌ NADH + Pyruvate + H+  (cytosol)
   Genes: (1423760_._3_._peg_._1430 or 1423760_._3_._peg_._1493 or 1423760_._3_._peg_._1898 or 1423760_._3_._peg_._895) or (1423760_._3_._peg_._1430 or 1423760_._3_._peg_._1493 or 1423760_._3_._peg_._1898 or 1423760_._3_._peg_._895)

8. pyruvate:thiamin diphosphate acetaldehydetransferase (decarboxylating), EC 1.2.4.1, 2.2.1.6, 4.1.1.1
   Pyruvate + TPP + H+ → CO2 + 2-Hydroxyethyl-ThPP  (cytosol)
   Genes: 1423760_._3_._peg_._415 or (1423760_._3_._peg_._1955 and 1423760_._3_._peg_._1956)

9. 2-(alpha-Hydroxyethyl)thiamine diphosphate:lipoamide, EC 1.2.4.1
   Lipoamide + 2-Hydroxyethyl-ThPP ⇌ TPP + S-Acetyldihydrolipoamide  (cytosol)
   Genes: 1423760_._3_._peg_._1955 and 1423760_._3_._peg_._1956

10. acetyl-CoA:enzyme N6-(dihydrolipoyl)lysine S-acetyltransferase, EC 2.3.1.12
   Acetyl-CoA + Dihydrolipoamide ⇌ CoA + S-Acetyldihydrolipoamide  (cytosol)
   Genes: 1423760_._3_._peg_._1957

11. D-glyceraldehyde-3-phosphate aldose-ketose-isomerase, EC 5.3.1.1
   Glyceraldehyde3-phosphate ⇌ Glycerone-phosphate  (cytosol)
   Genes: 1423760_._3_._peg_._136 or 1423760_._3_._peg_._610

12. 2-Phospho-D-glycerate 2,3-phosphomutase, EC 5.4.2.1, 5.4.2.11, 5.4.2.12
   2-Phospho-D-glycerate ⇌ 3-Phosphoglycerate  (cytosol)
   Genes: 1423760_._3_._peg_._1364 or 1423760_._3_._peg_._1548

13. Ethanol:NAD+ oxidoreductase, EC 1.1.1.1, 1.1.1.71
   NAD + Ethanol ⇌ NADH + H+ + Acetaldehyde  (cytosol)
   Genes: (1423760_._3_._peg_._1564 or 1423760_._3_._peg_._1809) or (1423760_._3_._peg_._1564 or 1423760_._3_._peg_._1809)

14. alpha-D-Glucose 1-phosphate 1,6-phosphomutase, EC 5.4.2.2, 5.4.2.5
   Glucose-1-phosphate ⇌ D-glucose-6-phosphate  (cytosol)
   Genes: 1423760_._3_._peg_._1596 or 1423760_._3_._peg_._1461

15. alpha-D-Glucose 6-phosphate ketol-isomerase, EC 5.1.3.15, 5.3.1.9
   D-glucose-6-phosphate ⇌ beta-D-Glucose 6-phosphate  (cytosol)
   Genes: 1423760_._3_._peg_._1587

16. beta-D-Glucose 6-phosphate ketol-isomerase, EC 5.3.1.9
   beta-D-Glucose 6-phosphate ⇌ D-fructose-6-phosphate  (cytosol)
   Genes: 1423760_._3_._peg_._1587

17. ATP:beta-D-glucose 6-phosphotransferase, EC 2.7.1.1, 2.7.1.2
   ATP + beta-D-Glucose ⇌ ADP + H+ + beta-D-Glucose 6-phosphate  (cytosol)
   Genes: 1423760_._3_._peg_._2151

18. D-glucose 1-epimerase, EC 5.1.3.3
   D-Glucose ⇌ beta-D-Glucose  (cytosol)
   Genes: 1423760_._3_._peg_._338

Genes: 1423760_._3_._peg_._1955, 1423760_._3_._peg_._1956, 1423760_._3_._peg_._1241, 1423760_._3_._peg_._2011, 1423760_._3_._peg_._134, 1423760_._3_._peg_._1587, 1423760_._3_._peg_._1430, 1423760_._3_._peg_._1493, 1423760_._3_._peg_._1898, 1423760_._3_._peg_._895, 1423760_._3_._peg_._136, 1423760_._3_._peg_._610, 1423760_._3_._peg_._1957, 1423760_._3_._peg_._2151, 1423760_._3_._peg_._135, 1423760_._3_._peg_._1364, 1423760_._3_._peg_._1548, 1423760_._3_._peg_._1564, 1423760_._3_._peg_._1809, 1423760_._3_._peg_._415, 1423760_._3_._peg_._140, 1423760_._3_._peg_._1848, 1423760_._3_._peg_._1596, 1423760_._3_._peg_._1461, 1423760_._3_._peg_._338